One subsystem of SR_LR_Cellulose (itsamit/BovineGut), a genome-scale metabolic model of an organism or community that the file does not name: 8 reactions and 6 genes.
The model file names no subsystems; reactions are grouped by the subsystem or pathway that their identifiers have in BiGG, VMH, KEGG or MetaCyc, so a group may be only a fragment of its pathway.

reaction | equation | compartment | EC | gene rule | PMID
rxn04779 | Cyromazine + H2O + H+ ⇌ N-Cyclopropylammeline + NH3 | c0sr | 3.5.4.- | fig|6666666.1104745.peg.2160 | -
rxn04780 | H2O + H+ + N-Cyclopropylammeline ⇌ NH3 + N-Cyclopropylammelide | c0sr | 3.5.4.- | fig|6666666.1104745.peg.2160 | -
rxn04781 | N-Cyclopropylammelide + H2O + H+ ⇌ Cyanuric acid + Cyclopropylamine | c0sr | 3.5.4.- | fig|6666666.1104745.peg.2160 | -
biuret amidohydrolase | H2O + Biuret ⇌ Allophanate + NH3 | c0sr | 3.5.1.84 | fig|6666666.1104745.peg.1911 or fig|6666666.1104745.peg.2442 | -
rxn04779 | Cyromazine + H2O + H+ ⇌ N-Cyclopropylammeline + NH3 | c0lr | 3.5.4.- | fig|6666666.1104740.peg.1816 | -
rxn04780 | H2O + H+ + N-Cyclopropylammeline ⇌ NH3 + N-Cyclopropylammelide | c0lr | 3.5.4.- | fig|6666666.1104740.peg.1816 | -
rxn04781 | N-Cyclopropylammelide + H2O + H+ ⇌ Cyanuric acid + Cyclopropylamine | c0lr | 3.5.4.- | fig|6666666.1104740.peg.1816 | -
biuret amidohydrolase | H2O + Biuret ⇌ Allophanate + NH3 | c0lr | 3.5.1.84 | fig|6666666.1104740.peg.1829 or fig|6666666.1104740.peg.1867 | -

Genes: fig|6666666.1104745.peg.2160, fig|6666666.1104745.peg.1911, fig|6666666.1104745.peg.2442, fig|6666666.1104740.peg.1816, fig|6666666.1104740.peg.1829, fig|6666666.1104740.peg.1867

Subsystem: Atrazine degradation